A KEGG organism pathway
Organism: Sphingobium sp. WTD-1 (Prokaryotes > Bacteria > Alphaproteobacteria > Sphingobium)
Projected from a reference pathway through KEGG orthologs, so not all of it need apply to this organism.
Only part of this genome's gene assignments is listed here. (part 1 of 2)

## Reaction sequence 1
(1) beta-D-Glucose 6-phosphate <=> D-Glucono-1,5-lactone 6-phosphate. beta-D-Glucose 6-phosphate + NADP+ <=> D-Glucono-1,5-lactone 6-phosphate + NADPH + H+ (R02736, EC 1.1.1.363, 1.1.1.49). Catalysed by glucose-6-phosphate 1-dehydrogenase: zwf (N6H05_18440), zwf (N6H05_26450). Alternatively: beta-D-Glucose 6-phosphate + NAD+ <=> D-Glucono-1,5-lactone 6-phosphate + NADH + H+ (R10907, EC 1.1.1.363). Catalysed by glucose-6-phosphate 1-dehydrogenase: zwf.
(2) D-Glucono-1,5-lactone 6-phosphate <=> 6-Phospho-D-gluconate. D-Glucono-1,5-lactone 6-phosphate + H2O <=> 6-Phospho-D-gluconate (R02035, EC 3.1.1.31). Catalysed by 6-phosphogluconolactonase: N6H05_26585.
(3) 6-Phospho-D-gluconate <=> D-Ribulose 5-phosphate. 6-Phospho-D-gluconate + NADP+ <=> D-Ribulose 5-phosphate + CO2 + NADPH + H+ (R01528, EC 1.1.1.44). Catalysed by 6-phosphogluconate dehydrogenase: gnd (N6H05_26445). Alternatively: 6-Phospho-D-gluconate + NAD+ <=> D-Ribulose 5-phosphate + CO2 + NADH + H+ (R10221, EC 1.1.1.343). Catalysed by 6-phosphogluconate dehydrogenase: gnd.
(4) D-Ribulose 5-phosphate <=> D-Xylulose 5-phosphate (R01529, EC 5.1.3.1). Catalysed by ribulose-phosphate 3-epimerase: rpe (N6H05_06650).
(5) From the product of step 3: D-Ribulose 5-phosphate <=> D-Ribose 5-phosphate. D-Ribose 5-phosphate <=> D-Ribulose 5-phosphate (R01056, EC 5.3.1.6). Catalysed by ribose 5-phosphate isomerase B: rpiB (N6H05_12800).
(6) D-Ribose 5-phosphate + D-Xylulose 5-phosphate <=> Sedoheptulose 7-phosphate + D-Glyceraldehyde 3-phosphate. Sedoheptulose 7-phosphate + D-Glyceraldehyde 3-phosphate <=> D-Ribose 5-phosphate + D-Xylulose 5-phosphate (R01641, EC 2.2.1.1). Catalysed by transketolase: tkt (N6H05_20775), tkt (N6H05_26435).
(7) Sedoheptulose 7-phosphate + D-Glyceraldehyde 3-phosphate <=> D-Erythrose 4-phosphate + D-Fructose 6-phosphate (R08575, EC 2.2.1.2). Catalysed by transaldolase: fsa (N6H05_22865); transaldolase / glucose-6-phosphate isomerase: N6H05_26440.
(8) D-Erythrose 4-phosphate + D-Xylulose 5-phosphate <=> D-Fructose 6-phosphate + D-Glyceraldehyde 3-phosphate. D-Fructose 6-phosphate + D-Glyceraldehyde 3-phosphate <=> D-Erythrose 4-phosphate + D-Xylulose 5-phosphate (R01067, EC 2.2.1.1). Catalysed by transketolase: tkt.
(9) D-Fructose 6-phosphate <=> alpha-D-Glucose 6-phosphate. alpha-D-Glucose 6-phosphate <=> D-Fructose 6-phosphate (R13199, EC 5.3.1.9). Catalysed by glucose-6-phosphate isomerase: pgi (N6H05_16225); transaldolase / glucose-6-phosphate isomerase: N6H05_26440.
(10) alpha-D-Glucose 6-phosphate <=> beta-D-Glucose 6-phosphate (R02739, EC 5.3.1.9). Catalysed by glucose-6-phosphate isomerase: pgi; transaldolase / glucose-6-phosphate isomerase: N6H05_26440.

## Reaction sequence 2
(1) L-Aspartate <=> 4-Phospho-L-aspartate. ATP + L-Aspartate <=> ADP + 4-Phospho-L-aspartate (R00480, EC 2.7.2.4). Catalysed by aspartate kinase: N6H05_11675, N6H05_15785.
(2) 4-Phospho-L-aspartate <=> L-Aspartate 4-semialdehyde. L-Aspartate 4-semialdehyde + Orthophosphate + NADP+ <=> 4-Phospho-L-aspartate + NADPH + H+ (R02291, EC 1.2.1.11). Catalysed by aspartate-semialdehyde dehydrogenase: N6H05_16005.
(3) L-Aspartate 4-semialdehyde <=> L-2,4-Diaminobutanoate. L-Glutamate + L-Aspartate 4-semialdehyde <=> 2-Oxoglutarate + L-2,4-Diaminobutanoate (R06977, EC 2.6.1.76). Catalysed by diaminobutyrate-2-oxoglutarate transaminase: ectB (N6H05_15800).
(4) L-2,4-Diaminobutanoate <=> N(gamma)-Acetyldiaminobutyrate. L-2,4-Diaminobutanoate + Acetyl-CoA <=> N(gamma)-Acetyldiaminobutyrate + CoA (R06978, EC 2.3.1.178). Catalysed by L-2,4-diaminobutyric acid acetyltransferase: ectA (N6H05_15805).
(5) N(gamma)-Acetyldiaminobutyrate <=> Ectoine. N(gamma)-Acetyldiaminobutyrate <=> H2O + Ectoine (R06979, EC 4.2.1.108). Catalysed by L-ectoine synthase: N6H05_15795.

## Reaction sequence 3
(1) beta-D-Glucose 6-phosphate <=> D-Glucono-1,5-lactone 6-phosphate. Reaction R02736 (zwf), as in step 1 of reaction sequence 1.
(2) D-Glucono-1,5-lactone 6-phosphate <=> 6-Phospho-D-gluconate. Reaction R02035 (N6H05_26585), as in step 2 of reaction sequence 1.
(3) 6-Phospho-D-gluconate <=> 2-Dehydro-3-deoxy-6-phospho-D-gluconate. 6-Phospho-D-gluconate <=> 2-Dehydro-3-deoxy-6-phospho-D-gluconate + H2O (R02036, EC 4.2.1.12). Catalysed by phosphogluconate dehydratase: edd (N6H05_18445).
(4) 2-Dehydro-3-deoxy-6-phospho-D-gluconate <=> D-Glyceraldehyde 3-phosphate + Pyruvate (R05605, EC 4.1.2.14). Catalysed by 2-dehydro-3-deoxyphosphogluconate aldolase / (4S)-4-hydroxy-2-oxoglutarate aldolase: eda (N6H05_18455).

## Reaction sequence 4 (genes listed for only part of it)
(1) Sulfate <=> Adenylyl sulfate. ATP + Sulfate <=> Diphosphate + Adenylyl sulfate (R00529, EC 2.7.7.4). Catalysed by bifunctional enzyme CysN/CysC: cysN (N6H05_01145), cysN (N6H05_05305); sulfate adenylyltransferase subunit 2: cysD (N6H05_01140), cysD (N6H05_05310).
(2) Adenylyl sulfate <=> 3'-Phosphoadenylyl sulfate. ATP + Adenylyl sulfate <=> ADP + 3'-Phosphoadenylyl sulfate (R00509, EC 2.7.1.25). Catalysed by bifunctional enzyme CysN/CysC: cysN.
(3) 3'-Phosphoadenylyl sulfate <=> Sulfite. Reaction R02021.
(4) Sulfite <=> Hydrogen sulfide. Reaction R00858 or R00859.

## Reaction sequence 5 (genes listed for only part of it)
(1) Nitrate <=> Nitrite. Reaction R00791 or R00794 or R00796 or R00798.
(2) Nitrite <=> Ammonia. Ammonia + 3 NAD+ + 2 H2O <=> Nitrite + 3 NADH + 3 H+ (R00787, EC 1.7.1.4). Catalysed by nitrite reductase [NAD(P)H] small subunit: nirD (N6H05_12665); nitrite reductase [NAD(P)H] large subunit: nirB (N6H05_12660). Alternatively: Ammonia + 3 NADP+ + 2 H2O <=> Nitrite + 3 NADPH + 3 H+ (R00789, EC 1.7.1.4). Catalysed by nitrite reductase [NAD(P)H] small subunit: nirD; nitrite reductase [NAD(P)H] large subunit: nirB.

## Reaction sequence 6
(1) Acetyl-CoA <=> Acetyl phosphate. Acetyl-CoA + Orthophosphate <=> CoA + Acetyl phosphate (R00230, EC 2.3.1.8). Catalysed by phosphate acetyltransferase: N6H05_17505, N6H05_27555.
(2) Acetyl phosphate <=> Acetate. ATP + Acetate <=> ADP + Acetyl phosphate (R00315, EC 2.7.2.1). Catalysed by acetate kinase: N6H05_17510, N6H05_27560.

## Reaction sequence 7
(1) Phosphoenolpyruvate + CO2 <=> Oxaloacetate. Orthophosphate + Oxaloacetate <=> H2O + Phosphoenolpyruvate + CO2 (R00345, EC 4.1.1.31). Catalysed by phosphoenolpyruvate carboxylase: ppc (N6H05_07010).
(2) Oxaloacetate <=> (S)-Malate. (S)-Malate + NAD+ <=> Oxaloacetate + NADH + H+ (R00342, EC 1.1.1.37). Catalysed by malate dehydrogenase: mdh (N6H05_22225).

## Reaction sequence 8
(1) (S)-Malate <=> Pyruvate + CO2. (S)-Malate + NADP+ <=> Pyruvate + CO2 + NADPH + H+ (R00216, EC 1.1.1.40). Catalysed by malate dehydrogenase (oxaloacetate-decarboxylating)(NADP+): N6H05_04175, N6H05_12965.
(2) Pyruvate <=> Phosphoenolpyruvate. ATP + Pyruvate + Orthophosphate <=> AMP + Phosphoenolpyruvate + Diphosphate (R00206, EC 2.7.9.1). Catalysed by pyruvate, orthophosphate dikinase: ppdK (N6H05_15230).

## Reaction sequence 9 (genes listed for only part of it)
(1) CO2 + D-Ribulose 1,5-bisphosphate <=> 3-Phospho-D-glycerate. Reaction R00024.
(2) 3-Phospho-D-glycerate <=> 3-Phospho-D-glyceroyl phosphate. ATP + 3-Phospho-D-glycerate <=> ADP + 3-Phospho-D-glyceroyl phosphate (R01512, EC 2.7.2.3). Catalysed by phosphoglycerate kinase: N6H05_20765.
(3) 3-Phospho-D-glyceroyl phosphate <=> D-Glyceraldehyde 3-phosphate. D-Glyceraldehyde 3-phosphate + Orthophosphate + NAD+ <=> 3-Phospho-D-glyceroyl phosphate + NADH + H+ (R01061, EC 1.2.1.12). Catalysed by glyceraldehyde 3-phosphate dehydrogenase (phosphorylating): gap (N6H05_20770).
(4) D-Glyceraldehyde 3-phosphate <=> Glycerone phosphate (R01015, EC 5.3.1.1). Catalysed by triosephosphate isomerase (TIM): tpiA (N6H05_21860).
(5) D-Glyceraldehyde 3-phosphate + Glycerone phosphate <=> D-Fructose 1,6-bisphosphate. D-Fructose 1,6-bisphosphate <=> Glycerone phosphate + D-Glyceraldehyde 3-phosphate (R01068, EC 4.1.2.13). Catalysed by fructose-bisphosphate aldolase, class I: N6H05_20750.
(6) D-Fructose 1,6-bisphosphate <=> D-Fructose 6-phosphate. D-Fructose 1,6-bisphosphate + H2O <=> D-Fructose 6-phosphate + Orthophosphate (R00762, EC 3.1.3.11). Catalysed by fructose-1,6-bisphosphatase II / sedoheptulose-1,7-bisphosphatase: glpX (N6H05_00545).
(7) D-Fructose 6-phosphate + D-Glyceraldehyde 3-phosphate <=> D-Erythrose 4-phosphate + D-Xylulose 5-phosphate. Reaction R01067 (tkt), as in step 8 of reaction sequence 1.
(8) D-Erythrose 4-phosphate + Glycerone phosphate <=> Sedoheptulose 1,7-bisphosphate. Sedoheptulose 1,7-bisphosphate <=> Glycerone phosphate + D-Erythrose 4-phosphate (R01829, EC 4.1.2.13). Catalysed by fructose-bisphosphate aldolase, class I: N6H05_20750.
(9) From the product of step 7: D-Erythrose 4-phosphate + D-Fructose 6-phosphate <=> Sedoheptulose 7-phosphate + D-Glyceraldehyde 3-phosphate. Reaction R08575 (fsa, N6H05_26440), as in step 7 of reaction sequence 1.
(10) From the product of step 8: Sedoheptulose 1,7-bisphosphate <=> Sedoheptulose 7-phosphate. Sedoheptulose 1,7-bisphosphate + H2O <=> Sedoheptulose 7-phosphate + Orthophosphate (R01845, EC 3.1.3.11, 3.1.3.37). Catalysed by fructose-1,6-bisphosphatase II / sedoheptulose-1,7-bisphosphatase: glpX.
(11) Sedoheptulose 7-phosphate + D-Glyceraldehyde 3-phosphate <=> D-Ribose 5-phosphate + D-Xylulose 5-phosphate. Reaction R01641 (tkt), as in step 6 of reaction sequence 1.
(12) D-Ribose 5-phosphate <=> D-Ribulose 5-phosphate. Reaction R01056 (rpiB), as in step 5 of reaction sequence 1.
(13) From the product of step 11: D-Xylulose 5-phosphate <=> D-Ribulose 5-phosphate. Reaction R01529 (rpe), as in step 4 of reaction sequence 1.
(14) D-Ribulose 5-phosphate <=> D-Ribulose 1,5-bisphosphate. Reaction R01523.

## Reaction sequence 10 (genes listed for only part of it)
(1) Acetyl-CoA <=> Pyruvate. Reaction R01196 or R10866.
(2) Pyruvate <=> Phosphoenolpyruvate. ATP + Pyruvate + H2O <=> AMP + Phosphoenolpyruvate + Orthophosphate (R00199, EC 2.7.9.2). Catalysed by pyruvate, water dikinase: ppsA (N6H05_25805). Alternatively: Reaction R00206 (ppdK), as in step 2 of reaction sequence 8.
(3) Phosphoenolpyruvate <=> Oxaloacetate. Reaction R00345 (ppc), as in step 1 of reaction sequence 7.
(4) Oxaloacetate <=> (S)-Malate. Reaction R00342 (mdh), as in step 2 of reaction sequence 7.
(5) (S)-Malate <=> Fumarate. (S)-Malate <=> Fumarate + H2O (R01082, EC 4.2.1.2). Catalysed by fumarate hydratase, class I: N6H05_00765; fumarate hydratase, class II: fumC (N6H05_07835).
(6) Fumarate <=> Succinate. Quinone + Succinate <=> Hydroquinone + Fumarate (R02164, EC 1.3.5.1). Catalysed by succinate dehydrogenase flavoprotein subunit: sdhA (N6H05_25020); succinate dehydrogenase iron-sulfur subunit: N6H05_22240; succinate dehydrogenase cytochrome b subunit: sdhC (N6H05_25030); succinate dehydrogenase membrane anchor subunit: sdhD (N6H05_25025).
(7) Succinate <=> Succinyl-CoA. ATP + Succinate + CoA <=> ADP + Orthophosphate + Succinyl-CoA (R00405, EC 6.2.1.5). Catalysed by succinyl-CoA synthetase alpha subunit: sucD (N6H05_22220); succinyl-CoA synthetase beta subunit: sucC (N6H05_18630).
(8) Succinyl-CoA <=> 2-Oxoglutarate. Reaction R01197.
(9) 2-Oxoglutarate <=> Isocitrate. Isocitrate + NADP+ <=> 2-Oxoglutarate + CO2 + NADPH + H+ (R00267, EC 1.1.1.42). Catalysed by isocitrate dehydrogenase: N6H05_22160.
(10) Isocitrate <=> cis-Aconitate. Isocitrate <=> cis-Aconitate + H2O (R01900, EC 4.2.1.3). Catalysed by aconitate hydratase 2 / 2-methylisocitrate dehydratase: N6H05_21545; aconitate hydratase A / 2-methylisocitrate dehydratase: acnA (N6H05_21500).
(11) cis-Aconitate <=> Citrate. Citrate <=> cis-Aconitate + H2O (R01325, EC 4.2.1.3). Catalysed by aconitate hydratase 2 / 2-methylisocitrate dehydratase: N6H05_21545; aconitate hydratase A / 2-methylisocitrate dehydratase: acnA.
(12) Citrate <=> (3S)-Citryl-CoA. Reaction R01322.
(13) (3S)-Citryl-CoA <=> Oxaloacetate + Acetyl-CoA. Reaction R00354.

## Reaction sequence 11
(1) 5-Amino-6-(1-D-ribitylamino)uracil <=> 5-Amino-5-(4-hydroxybenzyl)-6-(D-ribitylimino)-5,6-dihydrouracil. 5-Amino-6-(1-D-ribitylamino)uracil + L-Tyrosine + S-Adenosyl-L-methionine <=> 5-Amino-5-(4-hydroxybenzyl)-6-(D-ribitylimino)-5,6-dihydrouracil + Iminoglycine + L-Methionine + 5'-Deoxyadenosine (R12161, EC 2.5.1.147). Catalysed by FO synthase: cofH (N6H05_16955).
(2) 5-Amino-5-(4-hydroxybenzyl)-6-(D-ribitylimino)-5,6-dihydrouracil <=> 7,8-Didemethyl-8-hydroxy-5-deazariboflavin. 5-Amino-5-(4-hydroxybenzyl)-6-(D-ribitylimino)-5,6-dihydrouracil + S-Adenosyl-L-methionine <=> 7,8-Didemethyl-8-hydroxy-5-deazariboflavin + Ammonia + L-Methionine + 5'-Deoxyadenosine (R12162, EC 4.3.1.32). Catalysed by FO synthase: cofH.
(3) New starting compound: (2S)-2-Phospholactate <=> (2S)-Lactyl-2-diphospho-5'-guanosine. (2S)-2-Phospholactate + GTP <=> (2S)-Lactyl-2-diphospho-5'-guanosine + Diphosphate (R09397, EC 2.7.7.68). Catalysed by 2-phospho-L-lactate/phosphoenolpyruvate guanylyltransferase: cofC (N6H05_16935).
(4) (2S)-Lactyl-2-diphospho-5'-guanosine + 7,8-Didemethyl-8-hydroxy-5-deazariboflavin <=> Coenzyme F420-0. 7,8-Didemethyl-8-hydroxy-5-deazariboflavin + (2S)-Lactyl-2-diphospho-5'-guanosine <=> Coenzyme F420-0 + GMP (R09398, EC 2.7.8.28). Catalysed by LPPG:FO 2-phospho-L-lactate transferase: cofD (N6H05_16940).
(5) Coenzyme F420-0 <=> Coenzyme F420-1. Coenzyme F420-0 + GTP + L-Glutamate <=> Coenzyme F420-1 + GDP + Orthophosphate (R09399, EC 6.3.2.31). Catalysed by coenzyme F420-0:L-glutamate ligase / coenzyme F420-1:gamma-L-glutamate ligase: cofE (N6H05_16945).
(6) Coenzyme F420-1 <=> Coenzyme F420. Coenzyme F420-1 + GTP + L-Glutamate <=> Coenzyme F420 + GDP + Orthophosphate (R09400, EC 6.3.2.34). Catalysed by coenzyme F420-0:L-glutamate ligase / coenzyme F420-1:gamma-L-glutamate ligase: cofE.

## Further reactions
* Acetyl-CoA <=> Malonyl-CoA. ATP + Acetyl-CoA + HCO3- <=> ADP + Orthophosphate + Malonyl-CoA (R00742, EC 6.4.1.2). Catalysed by acetyl-CoA carboxylase, biotin carboxylase subunit: accC (N6H05_24390); acetyl-CoA carboxylase carboxyl transferase subunit alpha: N6H05_22055; acetyl-CoA carboxylase carboxyl transferase subunit beta: accD (N6H05_13135); acetyl-CoA carboxylase biotin carboxyl carrier protein: accB (N6H05_24385).
* 3-Hydroxypropionyl-CoA <=> Propenoyl-CoA. 3-Hydroxypropionyl-CoA <=> Propenoyl-CoA + H2O (R03045, EC 4.2.1.17). Catalysed by enoyl-CoA hydratase: N6H05_05425, N6H05_18345, N6H05_20030; 3-hydroxyacyl-CoA dehydrogenase / enoyl-CoA hydratase / 3-hydroxybutyryl-CoA epimerase: N6H05_03030, N6H05_18380.
* Propanoyl-CoA <=> (S)-Methylmalonyl-CoA. ATP + Propanoyl-CoA + HCO3- <=> ADP + Orthophosphate + (S)-Methylmalonyl-CoA (R01859, EC 6.4.1.3). Catalysed by propionyl-CoA carboxylase alpha subunit: N6H05_16160; propionyl-CoA carboxylase beta subunit: N6H05_16190.
* (S)-Methylmalonyl-CoA <=> (R)-Methylmalonyl-CoA. (R)-Methylmalonyl-CoA <=> (S)-Methylmalonyl-CoA (R02765, EC 5.1.99.1). Catalysed by methylmalonyl-CoA/ethylmalonyl-CoA epimerase: mce (N6H05_16180).
* (R)-Methylmalonyl-CoA <=> Succinyl-CoA (R00833, EC 5.4.99.2). Catalysed by methylmalonyl-CoA mutase: scpA (N6H05_16175); methylmalonyl-CoA mutase, N-terminal domain: N6H05_26095; methylmalonyl-CoA mutase, C-terminal domain: N6H05_26090.
* 2-Methylfumaryl-CoA <=> 3-Methylfumaryl-CoA (R09283, EC 5.4.1.3). Catalysed by 2-methylfumaryl-CoA isomerase: N6H05_16880.
* 3-Methylfumaryl-CoA <=> (3S)-Citramalyl-CoA. 3-Methylfumaryl-CoA + H2O <=> (3S)-Citramalyl-CoA (R09282, EC 4.2.1.153). Catalysed by 3-methylfumaryl-CoA hydratase: N6H05_16885.
* Crotonoyl-CoA <=> (S)-3-Hydroxybutanoyl-CoA. (S)-3-Hydroxybutanoyl-CoA <=> Crotonoyl-CoA + H2O (R03026, EC 4.2.1.17). Catalysed by enoyl-CoA hydratase: N6H05_05425, N6H05_18345, N6H05_20030; 3-hydroxyacyl-CoA dehydrogenase / enoyl-CoA hydratase / 3-hydroxybutyryl-CoA epimerase: N6H05_03030, N6H05_18380.
* (S)-3-Hydroxybutanoyl-CoA <=> Acetoacetyl-CoA. (S)-3-Hydroxybutanoyl-CoA + NAD+ <=> Acetoacetyl-CoA + NADH + H+ (R01975, EC 1.1.1.35). Catalysed by 3-hydroxyacyl-CoA dehydrogenase / enoyl-CoA hydratase / 3-hydroxybutyryl-CoA epimerase: N6H05_03030, N6H05_18380; 3-hydroxyacyl-CoA dehydrogenase: N6H05_26340.
* Acetoacetyl-CoA <=> Acetyl-CoA. 2 Acetyl-CoA <=> CoA + Acetoacetyl-CoA (R00238, EC 2.3.1.16, 2.3.1.9). Catalysed by acetyl-CoA C-acetyltransferase: N6H05_03035, N6H05_05195, N6H05_05535, N6H05_16135, N6H05_16895, N6H05_17485, N6H05_18375, N6H05_20005, N6H05_26185, bktB (N6H05_26205); acetyl-CoA acyltransferase: N6H05_26185, N6H05_05180, N6H05_16930, N6H05_26345.
* 2-Hydroxy-2,4-pentadienoate <=> 4-Hydroxy-2-oxopentanoate. 2-Hydroxy-2,4-pentadienoate + H2O <=> 4-Hydroxy-2-oxopentanoate (R02601, EC 4.2.1.80). Catalysed by 2-keto-4-pentenoate hydratase: N6H05_19075.
* Acetoacetyl-CoA <=> (R)-3-Hydroxybutanoyl-CoA. (R)-3-Hydroxybutanoyl-CoA + NADP+ <=> Acetoacetyl-CoA + NADPH + H+ (R01977, EC 1.1.1.36). Catalysed by acetoacetyl-CoA reductase: phbB (N6H05_17490).
* (2S)-Ethylmalonyl-CoA <=> (2R)-Ethylmalonyl-CoA (R09979, EC 5.1.99.1). Catalysed by methylmalonyl-CoA/ethylmalonyl-CoA epimerase: mce.
* Isocitrate <=> Oxalosuccinate. Isocitrate + NADP+ <=> Oxalosuccinate + NADPH + H+ (R01899, EC 1.1.1.42). Catalysed by isocitrate dehydrogenase: N6H05_22160.
* Oxalosuccinate <=> 2-Oxoglutarate. Oxalosuccinate <=> 2-Oxoglutarate + CO2 (R00268, EC 1.1.1.42). Catalysed by isocitrate dehydrogenase: N6H05_22160.
* 2-Oxoglutarate <=> L-Glutamate. L-Glutamate + NADP+ + H2O <=> 2-Oxoglutarate + Ammonia + NADPH + H+ (R00248, EC 1.4.1.13, 1.4.1.3). Catalysed by glutamate dehydrogenase (NAD(P)+): N6H05_26650; glutamate synthase (NADPH) large chain: gltB (N6H05_01320); glutamate synthase (NADPH) small chain: N6H05_01315.
* 5-Oxopentanoate <=> Glutarate. 5-Oxopentanoate + NAD+ + H2O <=> Glutarate + NADH + H+ (R02401, EC 1.2.1.20). Catalysed by succinate-semialdehyde dehydrogenase / glutarate-semialdehyde dehydrogenase: N6H05_05225.
* Glycine <=> L-Serine. 5,10-Methylenetetrahydrofolate + Glycine + H2O <=> Tetrahydrofolate + L-Serine (R00945, EC 2.1.2.1). Catalysed by glycine hydroxymethyltransferase: N6H05_12795.
* 2-Phospho-D-glycerate <=> Phosphoenolpyruvate. 2-Phospho-D-glycerate <=> Phosphoenolpyruvate + H2O (R00658, EC 4.2.1.11). Catalysed by enolase 1/2/3: eno (N6H05_20490).
* p-Tolualdehyde <=> Toluate. p-Tolualdehyde + NADP+ + H2O <=> Toluate + NADPH + H+ (R05289, EC 1.2.1.28). Catalysed by benzaldehyde dehydrogenase (NAD): N6H05_25940.
* 2-Methylbenzaldehyde <=> o-Toluate. 2-Methylbenzaldehyde + NADP+ + H2O <=> o-Toluate + NADPH + H+ (R05663, EC 1.2.1.28). Catalysed by benzaldehyde dehydrogenase (NAD): N6H05_25940.
* 3-Methylbenzaldehyde <=> m-Methylbenzoate. 3-Methylbenzaldehyde + NADP+ + H2O <=> m-Methylbenzoate + NADPH + H+ (R05664, EC 1.2.1.28). Catalysed by benzaldehyde dehydrogenase (NAD): N6H05_25940.
* 2-(1,2-Epoxy-1,2-dihydrophenyl)acetyl-CoA <=> 2-Oxepin-2(3H)-ylideneacetyl-CoA (R09837, EC 5.3.3.18). Catalysed by 2-(1,2-epoxy-1,2-dihydrophenyl)acetyl-CoA isomerase: N6H05_05185.
* 3-Oxo-5,6-dehydrosuberyl-CoA <=> 5-Carboxy-2-pentenoyl-CoA. 3-Oxo-5,6-dehydrosuberyl-CoA + CoA <=> 5-Carboxy-2-pentenoyl-CoA + Acetyl-CoA (R09839, EC 2.3.1.223). Catalysed by 2-(1,2-epoxy-1,2-dihydrophenyl)acetyl-CoA isomerase: N6H05_05185.
* 5-Carboxy-2-pentenoyl-CoA <=> (3S)-3-Hydroxyadipyl-CoA. 5-Carboxy-2-pentenoyl-CoA + H2O <=> (3S)-3-Hydroxyadipyl-CoA (R06942, EC 4.2.1.17). Catalysed by enoyl-CoA hydratase: N6H05_05425, N6H05_18345, N6H05_20030; 3-hydroxyacyl-CoA dehydrogenase / enoyl-CoA hydratase / 3-hydroxybutyryl-CoA epimerase: N6H05_03030, N6H05_18380.
* (3S)-3-Hydroxyadipyl-CoA <=> 3-Oxoadipyl-CoA. (3S)-3-Hydroxyadipyl-CoA + NAD+ <=> 3-Oxoadipyl-CoA + NADH + H+ (R06941, EC 1.1.1.35). Catalysed by 3-hydroxyacyl-CoA dehydrogenase / enoyl-CoA hydratase / 3-hydroxybutyryl-CoA epimerase: N6H05_03030, N6H05_18380.
* 3-Oxoadipyl-CoA <=> Succinyl-CoA. Succinyl-CoA + Acetyl-CoA <=> CoA + 3-Oxoadipyl-CoA (R00829, EC 2.3.1.16, 2.3.1.174). Catalysed by acetyl-CoA acyltransferase: N6H05_26185, N6H05_05180, N6H05_16930, N6H05_26345; 3-oxoadipyl-CoA thiolase: pcaF (N6H05_08180).
* Acetate <=> Acetyl-CoA. ATP + Acetate + CoA <=> AMP + Diphosphate + Acetyl-CoA (R00235, EC 6.2.1.1). Catalysed by acetyl-CoA synthetase: acs (N6H05_03505), N6H05_05270, acs (N6H05_09265), acs (N6H05_26190).
* 10-Formyltetrahydrofolate <=> 5,10-Methenyltetrahydrofolate. 5,10-Methenyltetrahydrofolate + H2O <=> 10-Formyltetrahydrofolate + H+ (R01655, EC 3.5.4.9). Catalysed by methylenetetrahydrofolate dehydrogenase (NADP+) / methenyltetrahydrofolate cyclohydrolase: folD (N6H05_09215).
* 5,10-Methenyltetrahydrofolate <=> 5,10-Methylenetetrahydrofolate. 5,10-Methylenetetrahydrofolate + NADP+ <=> 5,10-Methenyltetrahydrofolate + NADPH (R01220, EC 1.5.1.5). Catalysed by methylenetetrahydrofolate dehydrogenase (NADP+) / methenyltetrahydrofolate cyclohydrolase: folD.
* 5,10-Methylenetetrahydrofolate <=> 5-Methyltetrahydrofolate. 5-Methyltetrahydrofolate + NAD+ <=> 5,10-Methylenetetrahydrofolate + NADH + H+ (R07168, EC 1.5.1.54). Catalysed by methylenetetrahydrofolate reductase (NADH): metF (N6H05_23550).
* (2R)-3-Sulfolactate <=> 3-Sulfopyruvate. (2R)-3-Sulfolactate + NAD+ <=> 3-Sulfopyruvate + NADH + H+ (R07136, EC 1.1.1.37). Catalysed by malate dehydrogenase: mdh.
* D-Galacturonate <=> D-Tagaturonate (R01983, EC 5.3.1.12). Catalysed by glucuronate isomerase: uxaC (N6H05_04145).
* 3-Oxopropanoate <=> Acetyl-CoA. 3-Oxopropanoate + CoA + NAD+ <=> Acetyl-CoA + CO2 + NADH + H+ (R00705, EC 1.2.1.18, 1.2.1.27). Catalysed by malonate-semialdehyde dehydrogenase (acetylating) / methylmalonate-semialdehyde dehydrogenase: N6H05_05105, N6H05_08745.
* 3-Oxopropanoate <=> Acetyl-CoA. 3-Oxopropanoate + CoA + NADP+ <=> Acetyl-CoA + CO2 + NADPH + H+ (R00706, EC 1.2.1.18). Catalysed by malonate-semialdehyde dehydrogenase (acetylating) / methylmalonate-semialdehyde dehydrogenase: N6H05_05105, N6H05_08745.
* Oxaloacetate <=> Phosphoenolpyruvate. ATP + Oxaloacetate <=> ADP + Phosphoenolpyruvate + CO2 (R00341, EC 4.1.1.49). Catalysed by phosphoenolpyruvate carboxykinase (ATP): N6H05_11605.
* 2-Oxo-2,3-dihydrofuran-5-acetate <=> 3-Oxoadipate. 2-Oxo-2,3-dihydrofuran-5-acetate + H2O <=> 3-Oxoadipate (R02991, EC 3.1.1.24). Catalysed by 3-oxoadipate enol-lactonase / 4-carboxymuconolactone decarboxylase: pcaD (N6H05_08280).

Name of this pathway: Microbial metabolism in diverse environments - Sphingobium sp. WTD-1
KEGG pathway spwt01120
Class: Pathway map
